Threonine degradation in Yersinia pestis CO92
Subsystem of Yersinia_pestis_CO92_SEED_model (yw595/SEED), a genome-scale metabolic model of Yersinia pestis CO92. It holds 3 reactions and 3 genes.

reaction | equation | compartment | EC | gene rule | PMID
L-Threonine acetaldehyde-lyase | L-Threonine ⇌ Glycine + Acetaldehyde | cytosol | 4.1.2.5 | peg.1466 | -
Succinyl-CoA:glycine C-succinyl-transferase(decarboxylating) | Acetyl-CoA + Glycine ⇌ CoA + L-2-Amino-acetoacetate | cytosol | 2.3.1.37 | peg.241 | -
L-Threonine:NAD+ oxidoreductase | NAD + L-Threonine ⇌ NADH + H+ + L-2-Amino-acetoacetate | cytosol | 1.1.1.103 | peg.242 | -

Genes: peg.1466, peg.241, peg.242